A KEGG organism pathway
Organism: Polystyrenella longa (Prokaryotes > Bacteria > Planctomycetota > Polystyrenella)
Genes are placed on KEGG's reference pathway by orthology. The organism may not use every step.
Only part of this genome's gene assignments is listed here. (part 6 of 7)

## Further reactions
* D-Alanine <=> D-Alanyl-D-alanine. ATP + 2 D-Alanine <=> ADP + Orthophosphate + D-Alanyl-D-alanine (R01150, EC 6.3.2.4). Catalysed by D-alanine-D-alanine ligase: ddl (Pla110_37580).
* 3-Sulfinylpyruvate <=> 3-Sulfino-L-alanine. 3-Sulfino-L-alanine + 2-Oxoglutarate <=> 3-Sulfinylpyruvate + L-Glutamate (R02619, EC 2.6.1.1). Catalysed by aspartate aminotransferase: Pla110_38310.
* L-Cysteine + [Enzyme]-cysteine <=> [Enzyme]-S-sulfanylcysteine. [Enzyme]-cysteine + L-Cysteine <=> [Enzyme]-S-sulfanylcysteine + L-Alanine (R07460, EC 2.8.1.7). Catalysed by cysteine desulfurase: iscS (Pla110_32630), nifS (Pla110_46690).
* Mercaptopyruvate <=> L-Cysteine. L-Cysteine + 2-Oxoglutarate <=> Mercaptopyruvate + Glutamate (R00896, EC 2.6.1.1). Catalysed by aspartate aminotransferase: Pla110_38310.
* Phosphoenolpyruvate <=> Pyruvate. Nucleoside triphosphate + Pyruvate <=> NDP + Phosphoenolpyruvate (R02320, EC 2.7.1.40). Catalysed by pyruvate kinase: pyk.
* Oxaloacetate <=> L-Aspartate. L-Aspartate + H2O + Oxygen <=> Oxaloacetate + Ammonia + Hydrogen peroxide (R00357, EC 1.4.3.16). Catalysed by L-aspartate oxidase: nadB.
* 2-Oxoglutarate <=> Succinyl-CoA. 2-Oxoglutarate + CoA + NAD+ <=> Succinyl-CoA + CO2 + NADH + H+ (R08549, EC 1.2.1.105). Catalysed by 2-oxoglutarate dehydrogenase E1 component: sucA; dihydrolipoyl dehydrogenase: lpd, lpdA; 2-oxoglutarate dehydrogenase E2 component (dihydrolipoamide succinyltransferase): sucB.
* D-Glutamate <=> D-Glutamine. D-Glutamine + H2O <=> D-Glutamate + Ammonia (R01579, EC 3.5.1.2). Catalysed by phosphoribosylformylglycinamidine synthase subunit PurQ / glutaminase: Pla110_34240, purQ.
* D-Glutamate <=> 5-Oxo-D-proline. D-Glutamate <=> 5-Oxo-D-proline + H2O (R01583, EC 4.2.1.48). Catalysed by D-glutamate cyclase: Pla110_04020.
* Succinate semialdehyde <=> 2,4-Dihydroxyhept-2-enedioate. Succinate semialdehyde + Pyruvate <=> 2,4-Dihydroxyhept-2-enedioate (R01647, EC 4.1.2.52). Catalysed by 4-hydroxy-2-oxoheptanedioate aldolase: garL_1 (Pla110_09510), garL_2 (Pla110_24190), rhmA (Pla110_29490), hpcH (Pla110_34000).
* 2-Methylpropanoyl-CoA <=> 2-Methylprop-2-enoyl-CoA. 2-Methylpropanoyl-CoA + Acceptor <=> 2-Methylprop-2-enoyl-CoA + Reduced acceptor (R02661, EC 1.3.8.1). Catalysed by butyryl-CoA dehydrogenase: mmgC_1.
* 2-Methylprop-2-enoyl-CoA <=> (S)-3-Hydroxyisobutyryl-CoA. 2-Methylprop-2-enoyl-CoA + H2O <=> (S)-3-Hydroxyisobutyryl-CoA (R04224, EC 4.2.1.17). Catalysed by 3-hydroxyacyl-CoA dehydrogenase / enoyl-CoA hydratase / 3-hydroxybutyryl-CoA epimerase / enoyl-CoA isomerase: fadB_1, fadB_2.
* (S)-Methylmalonate semialdehyde <=> Methylmalonate. (S)-Methylmalonate semialdehyde + NAD+ + H2O <=> Methylmalonate + NADH + H+ (R03869, EC 1.2.1.3). Catalysed by aldehyde dehydrogenase (NAD+): puuC.
* (S)-Methylmalonate semialdehyde <=> L-3-Aminoisobutanoate. L-3-Aminoisobutanoate + 2-Oxoglutarate <=> (S)-Methylmalonate semialdehyde + L-Glutamate (R04188, EC 2.6.1.22). Catalysed by 4-aminobutyrate aminotransferase / (S)-3-amino-2-methylpropionate transaminase / 5-aminovalerate transaminase: davT.
* L-Phenylalanine <=> 2-Phenylacetamide. L-Phenylalanine + Oxygen <=> 2-Phenylacetamide + CO2 (R00698, EC 1.11.1.21). Catalysed by catalase-peroxidase: katG (Pla110_19750).
* 4-Coumaryl alcohol <=> p-Hydroxyphenyl lignin (R04007, EC 1.11.1.21). Catalysed by catalase-peroxidase: katG.
* Coniferyl alcohol <=> Guaiacyl lignin (R02596, EC 1.11.1.21). Catalysed by catalase-peroxidase: katG.
* Sinapyl alcohol <=> Syringyl lignin (R03919, EC 1.11.1.21). Catalysed by catalase-peroxidase: katG.
* Itaconate <=> Itaconyl-CoA. ATP + Itaconate + CoA <=> ADP + Orthophosphate + Itaconyl-CoA (R02404, EC 6.2.1.5). Catalysed by succinyl-CoA synthetase alpha subunit: sucD_2; succinyl-CoA synthetase beta subunit: sucC.
* D-Fructose 6-phosphate <=> D-Fructose 1,6-bisphosphate. Diphosphate + D-Fructose 6-phosphate <=> Orthophosphate + D-Fructose 1,6-bisphosphate (R00764, EC 2.7.1.90). Catalysed by ATP-dependent phosphofructokinase / diphosphate-dependent phosphofructokinase: pfp_1, pfkA, pfp_2.
* D-Ribulose 5-phosphate <=> D-Ribulose. ATP + D-Ribulose <=> ADP + D-Ribulose 5-phosphate (R01526, EC 2.7.1.16). Catalysed by L-ribulokinase: araB (Pla110_30250).
* GTP <=> GMP. GTP + H2O <=> GMP + Diphosphate (R00426, EC 3.6.1.9). Catalysed by nucleoside triphosphate diphosphatase: mazG.
* Guanosine 3'-diphosphate 5'-triphosphate <=> Guanosine 3',5'-bis(diphosphate). Guanosine 3'-diphosphate 5'-triphosphate + H2O <=> Guanosine 3',5'-bis(diphosphate) + Orthophosphate (R03409, EC 3.6.1.11, 3.6.1.40). Catalysed by exopolyphosphatase / guanosine-5'-triphosphate,3'-diphosphate pyrophosphatase: ppx (Pla110_26420).
* GDP <=> GTP. GTP + Pyruvate <=> GDP + Phosphoenolpyruvate (R00430, EC 2.7.1.40). Catalysed by pyruvate kinase: pyk.
* GTP <=> 3',5'-Cyclic GMP. GTP <=> 3',5'-Cyclic GMP + Diphosphate (R00434, EC 4.6.1.1). Catalysed by adenylate cyclase: cyaA_1 (Pla110_21100), cyaA_2 (Pla110_23030), cyaA_3 (Pla110_30450); adenylate cyclase, class 2: Pla110_16470.
* Guanine <=> GMP. GMP + Diphosphate <=> Guanine + 5-Phospho-alpha-D-ribose 1-diphosphate (R01229, EC 2.4.2.8). Catalysed by hypoxanthine phosphoribosyltransferase: hpt (Pla110_36580).
* Xanthine <=> Xanthosine 5'-phosphate. Xanthosine 5'-phosphate + Diphosphate <=> Xanthine + 5-Phospho-alpha-D-ribose 1-diphosphate (R02142, EC 2.4.2.8). Catalysed by hypoxanthine phosphoribosyltransferase: hpt.
* Xanthosine 5'-phosphate <=> Xanthosine. Xanthosine 5'-phosphate + H2O <=> Xanthosine + Orthophosphate (R02719, EC 3.1.3.5). Catalysed by 5'-nucleotidase: yutF; 5'/3'-nucleotidase: surE_1, surE_2.
* Xanthosine <=> Xanthine. Xanthosine + Orthophosphate <=> Xanthine + alpha-D-Ribose 1-phosphate (R02297, EC 2.4.2.1). Catalysed by purine-nucleoside phosphorylase: punA.
* dGTP <=> dGMP. dGTP + H2O <=> dGMP + Diphosphate (R01855, EC 3.6.1.-). Catalysed by XTP/dITP diphosphohydrolase: Pla110_37670.
* dGTP <=> Deoxyguanosine. dGTP + H2O <=> Deoxyguanosine + Triphosphate (R01856, EC 3.1.5.1). Catalysed by dGTPase: dgt (Pla110_43060).
* Deoxyguanosine <=> dGMP. dGMP + H2O <=> Deoxyguanosine + Orthophosphate (R01968, EC 3.1.3.5, 3.1.3.89). Catalysed by 5'-nucleotidase: yutF; 5'/3'-nucleotidase: surE_1, surE_2; 5'-nucleotidase: Pla110_44000.
* Deoxyguanosine <=> Guanine. Deoxyguanosine + Orthophosphate <=> Guanine + 2-Deoxy-D-ribose 1-phosphate (R01969, EC 2.4.2.1). Catalysed by purine-nucleoside phosphorylase: punA.
* Tetrahydrofolate <=> 10-Formyltetrahydrofolate. 10-Formyltetrahydrofolate + H2O <=> Formate + Tetrahydrofolate (R00944, EC 3.5.1.10). Catalysed by formyltetrahydrofolate deformylase: purU (Pla110_26280).
* Folinic acid <=> 5,10-Methenyltetrahydrofolate. ATP + Folinic acid + H+ <=> ADP + Orthophosphate + 5,10-Methenyltetrahydrofolate (R02301, EC 6.3.3.2). Catalysed by 5-formyltetrahydrofolate cyclo-ligase: Pla110_03350.
* Tetrahydrofolate <=> 10-Formyltetrahydrofolate. L-Methionyl-tRNA + 10-Formyltetrahydrofolate <=> Tetrahydrofolate + N-Formylmethionyl-tRNA (R03940, EC 2.1.2.9). Catalysed by methionyl-tRNA formyltransferase: fmt (Pla110_32590).
* Tetrahydrofolate <=> 5,10-Methenyltetrahydrofolate. 5'-Phosphoribosylglycinamide + 5,10-Methenyltetrahydrofolate + H2O <=> 5'-Phosphoribosyl-N-formylglycinamide + Tetrahydrofolate (R04326, EC 2.1.2.2). Catalysed by phosphoribosylglycinamide formyltransferase 1: purN.
* L-Methionine <=> Methanethiol. O-Acetyl-L-homoserine + Methanethiol <=> L-Methionine + Acetate (R00651, EC 2.5.1.49). Catalysed by O-acetylhomoserine (thiol)-lyase: mdeA (Pla110_23950).
* Adenylyl sulfate <=> P1,P4-Bis(5'-adenosyl)tetraphosphate. Adenylyl sulfate + ATP <=> Sulfate + P1,P4-Bis(5'-adenosyl)tetraphosphate (R01618, EC 2.7.7.53). Catalysed by ATP adenylyltransferase: Pla110_31930.
* Adenosine <=> Adenine. Adenosine + Orthophosphate <=> Adenine + alpha-D-Ribose 1-phosphate (R01561, EC 2.4.2.1). Catalysed by purine-nucleoside phosphorylase: punA.
* AMP <=> Adenine. AMP + Diphosphate <=> Adenine + 5-Phospho-alpha-D-ribose 1-diphosphate (R00190, EC 2.4.2.7). Catalysed by adenine phosphoribosyltransferase: apt (Pla110_03630).
* P1,P4-Bis(5'-adenosyl)tetraphosphate <=> ADP. ADP + ATP <=> Orthophosphate + P1,P4-Bis(5'-adenosyl)tetraphosphate (R00126, EC 2.7.7.53). Catalysed by ATP adenylyltransferase: Pla110_31930.
* ATP <=> AMP. ATP + H2O <=> AMP + Diphosphate (R00087, EC 3.6.1.9). Catalysed by nucleoside triphosphate diphosphatase: mazG.
* ATP <=> 3',5'-Cyclic AMP. ATP <=> 3',5'-Cyclic AMP + Diphosphate (R00089, EC 4.6.1.1). Catalysed by adenylate cyclase: cyaA_1, cyaA_2, cyaA_3; adenylate cyclase, class 2: Pla110_16470.
* dATP <=> dADP. dATP + Pyruvate <=> dADP + Phosphoenolpyruvate (R01138, EC 2.7.1.40). Catalysed by pyruvate kinase: pyk.
* dADP <=> dAMP. ATP + dAMP <=> ADP + dADP (R01547, EC 2.7.4.3). Catalysed by adenylate kinase: adk.
* dAMP <=> Deoxyadenosine. dAMP + H2O <=> Deoxyadenosine + Orthophosphate (R02088, EC 3.1.3.5, 3.1.3.89). Catalysed by 5'-nucleotidase: yutF; 5'/3'-nucleotidase: surE_1, surE_2; 5'-nucleotidase: Pla110_44000.
* Deoxyadenosine <=> Adenine. Deoxyadenosine + Orthophosphate <=> Adenine + 2-Deoxy-D-ribose 1-phosphate (R02557, EC 2.4.2.1). Catalysed by purine-nucleoside phosphorylase: punA.
* Cob(I)yrinate a,c diamide <=> Adenosyl cobyrinate a,c diamide. Cob(I)yrinate a,c diamide + ATP <=> Adenosyl cobyrinate a,c diamide + Triphosphate (R05220, EC 2.5.1.17). Catalysed by cob(I)alamin adenosyltransferase: Pla110_40320.
* 1-(5'-Phosphoribosyl)-5-amino-4-imidazolecarboxamide <=> 5-Amino-4-imidazolecarboxyamide. 1-(5'-Phosphoribosyl)-5-amino-4-imidazolecarboxamide + Diphosphate <=> 5-Amino-4-imidazolecarboxyamide + 5-Phospho-alpha-D-ribose 1-diphosphate (R04378, EC 2.4.2.7). Catalysed by adenine phosphoribosyltransferase: apt.
* Hypoxanthine <=> Deoxyinosine. Deoxyinosine + Orthophosphate <=> Hypoxanthine + 2-Deoxy-D-ribose 1-phosphate (R02748, EC 2.4.2.1). Catalysed by purine-nucleoside phosphorylase: punA.
* IMP <=> Hypoxanthine. IMP + Diphosphate <=> Hypoxanthine + 5-Phospho-alpha-D-ribose 1-diphosphate (R01132, EC 2.4.2.8). Catalysed by hypoxanthine phosphoribosyltransferase: hpt.
* Dimethylallyl diphosphate <=> tRNA containing 6-isopentenyladenosine. Dimethylallyl diphosphate + tRNA adenine <=> Diphosphate + tRNA containing 6-isopentenyladenosine (R01122, EC 2.5.1.75). Catalysed by tRNA dimethylallyltransferase: miaA (Pla110_25600).
* alpha-D-Glucose <=> D-Fructose (R00878, EC 5.3.1.5). Catalysed by xylose isomerase: xylA (Pla110_36800).
* D-Fructose <=> D-Fructose 6-phosphate. ATP + D-Fructose <=> ADP + D-Fructose 6-phosphate (R00760, EC 2.7.1.4). Catalysed by fructokinase: rbsK_2 (Pla110_27080).
* D-Fructose 1-phosphate <=> Glycerone phosphate. D-Fructose 1-phosphate <=> Glycerone phosphate + D-Glyceraldehyde (R02568, EC 4.1.2.13). Catalysed by fructose-bisphosphate aldolase, class II: fba.
* alpha-D-Glucose <=> beta-D-Glucose (R01602, EC 5.1.3.3). Catalysed by aldose 1-epimerase: mro, galM.
* beta-D-Glucose <=> beta-D-Glucose 6-phosphate. ATP + beta-D-Glucose <=> ADP + beta-D-Glucose 6-phosphate (R01600, EC 2.7.1.2). Catalysed by glucokinase: glcK_1, glcK_2, glcK_3.
* CTP <=> CMP. CTP + H2O <=> CMP + Diphosphate (R00515, EC 3.6.1.9, 3.6.1.-). Catalysed by nucleoside triphosphate diphosphatase: mazG; nucleoside triphosphate pyrophosphatase: yhdE (Pla110_37010).
* CMP <=> Cytidine. CMP + H2O <=> Cytidine + Orthophosphate (R00511, EC 3.1.3.5). Catalysed by 5'-nucleotidase: yutF; 5'/3'-nucleotidase: surE_1, surE_2.
* CDP <=> CMP. ATP + CMP <=> ADP + CDP (R00512, EC 2.7.4.25). Catalysed by CMP/dCMP kinase: cmk (Pla110_21670).
* dCTP <=> dUTP. dCTP + H2O <=> dUTP + Ammonia (R02325, EC 3.5.4.13). Catalysed by dCTP deaminase: dcd (Pla110_03830).
* dUDP <=> dUMP. ATP + dUMP <=> ADP + dUDP (R02098, EC 2.7.4.9). Catalysed by dTMP kinase: tmk.
* L-Serine <=> 5,10-Methylenetetrahydromethanopterin. L-Serine + 5,6,7,8-Tetrahydromethanopterin <=> 5,10-Methylenetetrahydromethanopterin + Glycine + H2O (R09099, EC 2.1.2.1). Catalysed by glycine hydroxymethyltransferase: glyA.
* Uroporphyrinogen I <=> Coproporphyrinogen I. Uroporphyrinogen I <=> Coproporphyrinogen I + 4 CO2 (R04972, EC 4.1.1.37). Catalysed by uroporphyrinogen decarboxylase: hemE.
* Heme <=> Heme O. Heme + H2O + trans,trans-Farnesyl diphosphate <=> Heme O + Diphosphate (R07411, EC 2.5.1.141). Catalysed by heme o synthase: ctaB1 (Pla110_04070).
* Heme O <=> Heme A. Heme O + H2O + 2 Acceptor <=> Heme A + 2 Reduced acceptor (R07412, EC 1.17.99.9). Catalysed by heme a synthase: ctaA (Pla110_04060).
* Hydroxyproline <=> L-1-Pyrroline-3-hydroxy-5-carboxylate. Hydroxyproline + NAD+ <=> L-1-Pyrroline-3-hydroxy-5-carboxylate + NADH + H+ (R03291, EC 1.5.1.2). Catalysed by pyrroline-5-carboxylate reductase: proC.
* Hydroxyproline <=> L-1-Pyrroline-3-hydroxy-5-carboxylate. Hydroxyproline + NADP+ <=> L-1-Pyrroline-3-hydroxy-5-carboxylate + NADPH + H+ (R03293, EC 1.5.1.2). Catalysed by pyrroline-5-carboxylate reductase: proC.
* alpha-D-Ribose 1-phosphate <=> D-Ribose 5-phosphate (R01057, EC 5.4.2.2). Catalysed by phosphoglucomutase: pgcA.
* UMP <=> UTP. UTP + H2O <=> UMP + Diphosphate (R00662, EC 3.6.1.9, 3.6.1.-). Catalysed by nucleoside triphosphate diphosphatase: mazG; nucleoside triphosphate pyrophosphatase: yhdE.
* UMP <=> Uridine. UMP + H2O <=> Uridine + Orthophosphate (R00963, EC 3.1.3.5). Catalysed by 5'-nucleotidase: yutF; 5'/3'-nucleotidase: surE_1, surE_2.
* Thiamin diphosphate <=> Thiamin monophosphate. Thiamin diphosphate + H2O <=> Thiamin monophosphate + Orthophosphate (R00615, EC 3.6.1.-). Catalysed by ribosome biogenesis GTPase / thiamine phosphate phosphatase: rsgA.
* Thiamin diphosphate <=> Thiamin triphosphate. Thiamin diphosphate + ADP <=> Thiamin triphosphate + AMP (R11319, EC 2.7.4.3). Catalysed by adenylate kinase: adk.
* Inositol 1-phosphate <=> myo-Inositol. Inositol 1-phosphate + H2O <=> myo-Inositol + Orthophosphate (R01185, EC 3.1.3.25). Catalysed by myo-inositol-1(or 4)-monophosphatase: suhB.
* 2-Polyprenyl-6-methoxy-1,4-benzoquinone <=> 2-Polyprenyl-3-methyl-6-methoxy-1,4-benzoquinone. 2-Polyprenyl-6-methoxy-1,4-benzoquinone + S-Adenosyl-L-methionine <=> 2-Polyprenyl-3-methyl-6-methoxy-1,4-benzoquinone + S-Adenosyl-L-homocysteine (R08774). Catalysed by demethylmenaquinone methyltransferase / 2-methoxy-6-polyprenyl-1,4-benzoquinol methylase: ubiE_2.
* Links Ubiquinol and Ubiquinone. 2 Ubiquinol + Oxygen + 4 H+ <=> 2 Ubiquinone + 2 H2O + 4 H+ (R11325, EC 7.1.1.7). Catalysed by cytochrome bd ubiquinol oxidase subunit I: cydA (Pla110_03420); cytochrome bd ubiquinol oxidase subunit II: cydB (Pla110_03410).
* meso-2,6-Diaminoheptanedioate <=> UDP-N-acetylmuramoyl-L-alanyl-gamma-D-glutamyl-meso-2,6-diaminopimelate. ATP + UDP-N-acetylmuramoyl-L-alanyl-D-glutamate + meso-2,6-Diaminoheptanedioate <=> ADP + Orthophosphate + UDP-N-acetylmuramoyl-L-alanyl-gamma-D-glutamyl-meso-2,6-diaminopimelate (R02788, EC 6.3.2.13). Catalysed by UDP-N-acetylmuramoyl-L-alanyl-D-glutamate--2,6-diaminopimelate ligase: murE (Pla110_38890).
* UDP-N-acetylmuramoyl-L-alanyl-gamma-D-glutamyl-meso-2,6-diaminopimelate <=> UDP-N-acetylmuramoyl-L-alanyl-D-glutamyl-6-carboxy-L-lysyl-D-alanyl-D-alanine. ATP + UDP-N-acetylmuramoyl-L-alanyl-gamma-D-glutamyl-meso-2,6-diaminopimelate + D-Alanyl-D-alanine <=> ADP + Orthophosphate + UDP-N-acetylmuramoyl-L-alanyl-D-glutamyl-6-carboxy-L-lysyl-D-alanyl-D-alanine (R04617, EC 6.3.2.10). Catalysed by UDP-N-acetylmuramoyl-tripeptide--D-alanyl-D-alanine ligase: murF (Pla110_38880).
* UDP-N-acetylmuramoyl-L-alanyl-D-glutamyl-6-carboxy-L-lysyl-D-alanyl-D-alanine <=> Undecaprenyl-diphospho-N-acetylmuramoyl-L-alanyl-D-glutamyl-meso-2,6-diaminopimeloyl-D-alanyl-D-alanine. UDP-N-acetylmuramoyl-L-alanyl-D-glutamyl-6-carboxy-L-lysyl-D-alanyl-D-alanine + di-trans,poly-cis-Undecaprenyl phosphate <=> UMP + Undecaprenyl-diphospho-N-acetylmuramoyl-L-alanyl-D-glutamyl-meso-2,6-diaminopimeloyl-D-alanyl-D-alanine (R05630, EC 2.7.8.13). Catalysed by phospho-N-acetylmuramoyl-pentapeptide-transferase: mraY (Pla110_38870).
* Undecaprenyl-diphospho-N-acetylmuramoyl-L-alanyl-D-glutamyl-meso-2,6-diaminopimeloyl-D-alanyl-D-alanine <=> Undecaprenyl-diphospho-N-acetylmuramoyl-(N-acetylglucosamine)-L-alanyl-D-glutamyl-meso-2,6-diaminopimeloyl-D-alanyl-D-alanine. Undecaprenyl-diphospho-N-acetylmuramoyl-L-alanyl-D-glutamyl-meso-2,6-diaminopimeloyl-D-alanyl-D-alanine + UDP-N-acetyl-alpha-D-glucosamine <=> Undecaprenyl-diphospho-N-acetylmuramoyl-(N-acetylglucosamine)-L-alanyl-D-glutamyl-meso-2,6-diaminopimeloyl-D-alanyl-D-alanine + UDP (R05032, EC 2.4.1.227). Catalysed by UDP-N-acetylglucosamine--N-acetylmuramyl-(pentapeptide) pyrophosphoryl-undecaprenol N-acetylglucosamine transferase: murG (Pla110_38850).
* UDP-glucose <=> D-Glucose 1-phosphate. UDP-glucose + H2O <=> UMP + D-Glucose 1-phosphate (R00287, EC 3.6.1.9). Catalysed by nucleoside triphosphate diphosphatase: mazG.
* Sucrose <=> D-Glucose + D-Fructose. Sucrose + H2O <=> D-Fructose + D-Glucose (R00801, EC 3.2.1.26). Catalysed by beta-fructofuranosidase: Pla110_40550.
* Sucrose <=> D-Fructose. Sucrose + Amylose <=> D-Fructose + Amylose (R01823, EC 2.4.1.4). Catalysed by amylosucrase: ams (Pla110_00650).
* D-Glucuronolactone <=> D-Glucarate. D-Glucuronolactone + NAD+ + 2 H2O <=> D-Glucarate + NADH + H+ (R02957, EC 1.2.1.3). Catalysed by aldehyde dehydrogenase (NAD+): puuC.
* 2-Dehydro-3-deoxy-L-arabinonate <=> 2,5-Dioxopentanoate. 2-Dehydro-3-deoxy-L-arabinonate <=> 2,5-Dioxopentanoate + H2O (R02278, EC 4.2.1.43). Catalysed by 2-keto-3-deoxy-L-arabinonate dehydratase: araD_1 (Pla110_17110), araD_2 (Pla110_46420).
* L-Xylulose <=> L-Xylulose 1-phosphate. ATP + L-Xylulose <=> ADP + L-Xylulose 1-phosphate (R01902, EC 2.7.1.5). Catalysed by rhamnulokinase: rhaB (Pla110_28260).
* Indole-3-acetaldehyde <=> Indole-3-acetate. Indole-3-acetaldehyde + NAD+ + H2O <=> Indole-3-acetate + NADH + H+ (R02678, EC 1.2.1.3). Catalysed by aldehyde dehydrogenase (NAD+): puuC.
* 3-Hydroxyanthranilate <=> Cinnavalininate. 2 3-Hydroxyanthranilate + 4 Oxygen <=> Cinnavalininate + 2 Superoxide + 2 Hydrogen peroxide + 2 H+ (R02670, EC 1.11.1.21, 1.11.1.6). Catalysed by catalase: katE (Pla110_17710); catalase-peroxidase: katG.
* Nicotinate D-ribonucleotide <=> Deamino-NAD+. Deamino-NAD+ + H2O <=> AMP + Nicotinate D-ribonucleotide (R03004, EC 3.6.1.9). Catalysed by nucleoside triphosphate diphosphatase: mazG.
* Nicotinate D-ribonucleotide <=> Nicotinate D-ribonucleoside. Nicotinate D-ribonucleotide + H2O <=> Nicotinate D-ribonucleoside + Orthophosphate (R03346, EC 3.1.3.5). Catalysed by 5'-nucleotidase: yutF; 5'/3'-nucleotidase: surE_1, surE_2.
* Nicotinate D-ribonucleoside <=> Nicotinate. Nicotinate D-ribonucleoside + Orthophosphate <=> Nicotinate + alpha-D-Ribose 1-phosphate + H+ (R02295, EC 2.4.2.1). Catalysed by purine-nucleoside phosphorylase: punA.
* NAD+ <=> NADP+. ATP + NAD+ <=> ADP + NADP+ (R00104, EC 2.7.1.23). Catalysed by NAD+ kinase: ppnK (Pla110_31270).
* NAD+ <=> NADP+. NADPH + NAD+ <=> NADP+ + NADH (R00112, EC 1.6.1.1). Catalysed by NAD(P) transhydrogenase: sthA_1 (Pla110_05370), sthA_2 (Pla110_20610).
* NAD+ <=> NADP+. NADPH + NAD+ + H+ <=> NADP+ + NADH + H+ (R13176, EC 7.1.1.1). Catalysed by proton-translocating NAD(P)+ transhydrogenase subunit alpha: pntAA (Pla110_00140), pntA (Pla110_00150); proton-translocating NAD(P)+ transhydrogenase subunit beta: pntB (Pla110_00160).
* dGDP <=> dGTP. dGTP + Pyruvate <=> dGDP + Phosphoenolpyruvate (R01858, EC 2.7.1.40). Catalysed by pyruvate kinase: pyk.
* dGDP <=> dGMP. ATP + dGMP <=> ADP + dGDP (R02090, EC 2.7.4.8). Catalysed by guanylate kinase: gmk.
* dCDP <=> dCMP. ATP + dCMP <=> ADP + dCDP (R01665, EC 2.7.4.25). Catalysed by CMP/dCMP kinase: cmk.
* L-Alanine <=> Pyruvate. L-Alanine + NAD+ + H2O <=> Pyruvate + Ammonia + NADH + H+ (R00396, EC 1.4.1.1). Catalysed by alanine dehydrogenase: ald (Pla110_21280).
* Formylmethanofuran <=> Formate. Formylmethanofuran + H2O <=> Formate + Methanofuran (R08060, EC 1.2.7.12). Catalysed by formylmethanofuran dehydrogenase subunit A: fhcA; formylmethanofuran dehydrogenase subunit B: fdhF_1; formylmethanofuran dehydrogenase subunit C: fhcC.
* Formate <=> CO2. Formate + NAD+ <=> H+ + CO2 + NADH (R00519, EC 1.17.1.9). Catalysed by formate dehydrogenase iron-sulfur subunit: dmsB (Pla110_40980).
* 5,10-Methenyltetrahydromethanopterin <=> 5,10-Methylenetetrahydromethanopterin. 5,10-Methylenetetrahydromethanopterin + NADP+ <=> 5,10-Methenyltetrahydromethanopterin + NADPH (R08059, EC 1.5.1.-). Catalysed by methylenetetrahydrofolate/methylenetetrahydromethanopterin dehydrogenase (NADP+): mtdA.
* Indole <=> L-Tryptophan. L-Serine + Indole <=> L-Tryptophan + H2O (R00674, EC 4.2.1.20). Catalysed by tryptophan synthase alpha chain: trpA; tryptophan synthase beta chain: trpB.
* Pyridoxal phosphate <=> Pyridoxamine phosphate. Pyridoxamine phosphate + H2O + Oxygen <=> Pyridoxal phosphate + Ammonia + Hydrogen peroxide (R00277, EC 1.4.3.5). Catalysed by pyridoxamine 5'-phosphate oxidase: Pla110_29070.
* D-Gluconic acid <=> D-Glucono-1,5-lactone. D-Glucono-1,5-lactone + H2O <=> D-Gluconic acid (R01519, EC 3.1.1.17). Catalysed by gluconolactonase: gnl_1, gnl_2, gnl_3.
* D-Glucono-1,5-lactone <=> beta-D-Glucose. beta-D-Glucose + NAD+ <=> D-Glucono-1,5-lactone + NADH + H+ (R01520, EC 1.1.1.47). Catalysed by glucose 1-dehydrogenase: ycdF_3 (Pla110_39690).
* D-Glucono-1,5-lactone <=> beta-D-Glucose. beta-D-Glucose + NADP+ <=> D-Glucono-1,5-lactone + NADPH + H+ (R01521, EC 1.1.1.47). Catalysed by glucose 1-dehydrogenase: ycdF_3.
* D-Glucono-1,5-lactone <=> D-Glucose. D-Glucose + Ubiquinone <=> D-Glucono-1,5-lactone + Ubiquinol (R06620, EC 1.1.5.2). Catalysed by quinoprotein glucose dehydrogenase: gdhB_2 (Pla110_36810).
* O-Phospho-L-serine <=> L-Cysteine. O-Phospho-L-serine + Hydrogen sulfide <=> L-Cysteine + Orthophosphate (R07274, EC 2.5.1.47). Catalysed by cysteine synthase: cysK.
* dTTP <=> dTMP. dTTP + H2O <=> dTMP + Diphosphate (R11323, EC 3.6.1.9, 3.6.1.-). Catalysed by nucleoside triphosphate diphosphatase: mazG; nucleoside triphosphate pyrophosphatase: yhdE.
* Thymidine <=> dTMP. dTMP + H2O <=> Thymidine + Orthophosphate (R01569, EC 3.1.3.5, 3.1.3.89). Catalysed by 5'-nucleotidase: yutF; 5'/3'-nucleotidase: surE_1, surE_2; 5'-nucleotidase: Pla110_44000.
* 7,8-Diaminononanoate <=> 8-Amino-7-(carboxyamino)nonanoate. 7,8-Diaminononanoate + CO2 <=> 8-Amino-7-(carboxyamino)nonanoate (R12933, EC 6.3.3.3). Catalysed by dethiobiotin synthetase: bioD1.
* 3-Hydroxypimeloyl-CoA <=> 3-Oxopimeloyl-CoA. 3-Hydroxypimeloyl-CoA + NAD+ <=> 3-Oxopimeloyl-CoA + NADH + H+ (R05305, EC 1.1.1.35). Catalysed by 3-hydroxyacyl-CoA dehydrogenase / enoyl-CoA hydratase / 3-hydroxybutyryl-CoA epimerase / enoyl-CoA isomerase: fadB_1, fadB_2.
* 3-Oxopimeloyl-CoA <=> Glutaryl-CoA. 3-Oxopimeloyl-CoA + CoA <=> Glutaryl-CoA + Acetyl-CoA (R05586, EC 2.3.1.16). Catalysed by acetyl-CoA acyltransferase: fadA_1, fadA_2.
* Biotin <=> Biotinyl-5'-AMP. ATP + Biotin <=> Diphosphate + Biotinyl-5'-AMP (R01074, EC 6.3.4.15). Catalysed by BirA family transcriptional regulator, biotin operon repressor / biotin---[acetyl-CoA-carboxylase] ligase: birA (Pla110_30730).
* Biotinyl-5'-AMP <=> Holo-[carboxylase]. Biotinyl-5'-AMP + Apo-[carboxylase] <=> AMP + Holo-[carboxylase] (R05145, EC 6.3.4.15). Catalysed by BirA family transcriptional regulator, biotin operon repressor / biotin---[acetyl-CoA-carboxylase] ligase: birA.
* HCO3- <=> CO2. HCO3- + H+ <=> CO2 + H2O (R10092, EC 4.2.1.1). Catalysed by carbonic anhydrase: can (Pla110_03890), dauA_1 (Pla110_37990).
* Maltose <=> D-Glucose. Amylose + n D-Glucose <=> n Maltose (R05196, EC 2.4.1.25). Catalysed by 4-alpha-glucanotransferase: amyA.
* 4a-Hydroxytetrahydrobiopterin <=> Dihydrobiopterin. 4a-Hydroxytetrahydrobiopterin <=> Dihydrobiopterin + H2O (R04734, EC 4.2.1.96). Catalysed by 4a-hydroxytetrahydrobiopterin dehydratase: Pla110_16100.
* L-2,4-Diaminobutanoate <=> 1,3-Diaminopropane. L-2,4-Diaminobutanoate <=> 1,3-Diaminopropane + CO2 (R07650, EC 4.1.1.86). Catalysed by L-2,4-diaminobutyrate decarboxylase: ddc (Pla110_35480).
* Galactosylceramide <=> GM4. Galactosylceramide + N-Acetylneuraminate <=> GM4 + H2O (R04018, EC 3.2.1.18). Catalysed by sialidase-1: nedA_1 (Pla110_05340), nanA (Pla110_06460), nedA_2 (Pla110_09890), nedA_3 (Pla110_21250).
* Galactosylceramide <=> Sulfatide. Sulfatide + H2O <=> Galactosylceramide + Sulfate (R04856, EC 3.1.6.1, 3.1.6.8). Catalysed by arylsulfatase: Pla110_05160, atsA_8 (Pla110_17740), atsA_9 (Pla110_18800), atsA_22 (Pla110_31740), atsA_28 (Pla110_40780); arylsulfatase A: Pla110_14690, atsA_30 (Pla110_45590).
* Reduced FMN <=> Prenylated FMNH2. Dimethylallyl phosphate + Reduced FMN <=> Prenylated FMNH2 + Orthophosphate (R11225, EC 2.5.1.129). Catalysed by flavin prenyltransferase: Pla110_12670.
* L-Ribulose 5-phosphate <=> L-Ribulose. ATP + L-Ribulose <=> ADP + L-Ribulose 5-phosphate (R02439, EC 2.7.1.16). Catalysed by L-ribulokinase: araB.
* 5,6,7,8-Tetrahydromethanopterin + Formaldehyde <=> 5,10-Methylenetetrahydromethanopterin. 5,6,7,8-Tetrahydromethanopterin + Formaldehyde <=> 5,10-Methylenetetrahydromethanopterin + H2O (R08058, EC 4.2.1.147). Catalysed by 5,6,7,8-tetrahydromethanopterin hydro-lyase: fae (Pla110_13110).
* Trimethylamine <=> Betaine. Acetyl phosphate + Trimethylamine + Thioredoxin disulfide + H2O <=> Betaine + Orthophosphate + Thioredoxin (R07228, EC 1.21.4.4). Catalysed by glycine/sarcosine/betaine reductase complex component A: Pla110_06720.
* dTDP-3-amino-2,3,6-trideoxy-4-keto-D-glucose <=> dTDP-3-amino-2,3,6-trideoxy-C-methyl-D-erythro-hexopyranos-4-ulose. dTDP-3-amino-2,3,6-trideoxy-4-keto-D-glucose + S-Adenosyl-L-methionine <=> dTDP-3-amino-2,3,6-trideoxy-C-methyl-D-erythro-hexopyranos-4-ulose + S-Adenosyl-L-homocysteine (R06627). Catalysed by methylation protein EvaC: trmB_2 (Pla110_27820).
* Molybdoenzyme molybdenum cofactor <=> Guanylyl molybdenum cofactor. Molybdoenzyme molybdenum cofactor + GTP <=> Guanylyl molybdenum cofactor + Diphosphate (R11581, EC 2.7.7.77). Catalysed by molybdenum cofactor guanylyltransferase: mobA (Pla110_01500).
* Molybdoenzyme molybdenum cofactor <=> Cytidylyl molybdenum cofactor. Molybdoenzyme molybdenum cofactor + CTP <=> Cytidylyl molybdenum cofactor + Diphosphate (R11582, EC 2.7.7.76). Catalysed by molybdenum cofactor cytidylyltransferase: Pla110_29790.
* 5-Oxoproline <=> L-Glutamate. ATP + 5-Oxoproline + 2 H2O <=> ADP + Orthophosphate + L-Glutamate (R00251, EC 3.5.2.9). Catalysed by 5-oxoprolinase (ATP-hydrolysing): apc3 (Pla110_20670).
* Propanoate <=> Propanoyl-CoA. ATP + Propanoate + CoA <=> AMP + Diphosphate + Propanoyl-CoA (R00925, EC 6.2.1.1). Catalysed by acetyl-CoA synthetase: acsA.
* Propanoate <=> Propanoyl-CoA. Acetyl-CoA + Propanoate <=> Acetate + Propanoyl-CoA (R00928, EC 2.8.3.1). Catalysed by propionate CoA-transferase: ydiF.
* Propanoate <=> Propanoyl phosphate. ATP + Propanoate <=> ADP + Propanoyl phosphate (R01353, EC 2.7.2.1). Catalysed by acetate kinase: ackA.
* D-Tagatose 6-phosphate <=> D-Tagatose 1,6-bisphosphate. D-Tagatose 6-phosphate + ATP <=> D-Tagatose 1,6-bisphosphate + ADP (R03236, EC 2.7.1.11). Catalysed by ATP-dependent phosphofructokinase / diphosphate-dependent phosphofructokinase: pfp_1, pfkA, pfp_2.
* myo-Inositol 4-phosphate <=> myo-Inositol. myo-Inositol 4-phosphate + H2O <=> myo-Inositol + Orthophosphate (R01186, EC 3.1.3.25). Catalysed by myo-inositol-1(or 4)-monophosphatase: suhB.
* Agmatine <=> N-Carbamoylputrescine. Agmatine + H2O <=> N-Carbamoylputrescine + Ammonia (R01416, EC 3.5.3.12). Catalysed by agmatine deiminase: aguA (Pla110_27230).
* N-Carbamoylputrescine <=> Putrescine. N-Carbamoylputrescine + H2O <=> Putrescine + CO2 + Ammonia (R01152, EC 3.5.1.53). Catalysed by N-carbamoylputrescine amidase: Pla110_27220, ramA_2 (Pla110_28320).
* 4-Aminobutyraldehyde <=> 4-Aminobutanoate. 4-Aminobutyraldehyde + NADP+ + H2O <=> 4-Aminobutanoate + NADPH + H+ (R01986, EC 1.2.1.3). Catalysed by aldehyde dehydrogenase (NAD+): puuC.
* 4-Aminobutyraldehyde <=> 4-Aminobutanoate. 4-Aminobutyraldehyde + NAD+ + H2O <=> 4-Aminobutanoate + NADH + H+ (R02549, EC 1.2.1.3). Catalysed by aldehyde dehydrogenase (NAD+): puuC.
* Creatinine <=> Creatine. Creatinine + H2O <=> Creatine (R01884, EC 3.5.2.10). Catalysed by creatinine amidohydrolase: crnA (Pla110_04840), Pla110_26660.

This pathway is Metabolic pathways - Polystyrenella longa.
KEGG pathway plon01100
